anteiso-branched-chain fatty acid biosynthesis in an organism or community that the file does not name
Subsystem of GCA_000020225.1 (dienerlab/2026_strain_course), a genome-scale metabolic model of an organism or community that the file does not name. It holds 90 reactions and 9 genes.

reaction | equation | compartment | EC | gene rule | PMID
rxn00806_c0: L-Leucine:2-oxoglutarate aminotransferase | 2-Oxoglutarate + L-Leucine <=> L-Glutamate + 4MOP | cytosol | 2.6.1.42 | - | -
rxn00903_c0: L-Valine:2-oxoglutarate aminotransferase | 2-Oxoglutarate + L-Valine <=> L-Glutamate + 3-Methyl-2-oxobutanoate | cytosol | 2.6.1.42 | - | -
rxn01575_c0: L-Isoleucine:2-oxoglutarate aminotransferase | 2-Oxoglutarate + L-Isoleucine <=> L-Glutamate + 3MOP | cytosol | 2.6.1.42 | - | -
rxn02269_c0: (S)-3-methyl-2-oxopentanoate:NAD+ 2-oxidoreductase (CoA-methylbutanoylating) | NAD + CoA + 3MOP => CO2 + NADH + 2-Methylbutyryl-CoA | cytosol | 1.2.1.25 | CP001071_1_889 | -
rxn00899_c0: 3-methyl-2-oxobutanoate:NAD+ oxidoreductase (CoA-mehtylpropanoylating) | NAD + CoA + 3-Methyl-2-oxobutanoate => CO2 + NADH + Isobutyryl-CoA | cytosol | 1.2.1.25 | CP001071_1_889 | -
rxn01207_c0: 4-methyl-2-oxopentanoate:NAD+ oxidoreductase (CoA-mehtylpropanoylating) | NAD + CoA + 4MOP => CO2 + NADH + Isovaleryl-CoA | cytosol | 1.2.1.25 | CP001071_1_889 | -
rxn05324_c0: Dodecanoyl-[acyl-carrier protein]:malonyl-CoA C-acyltransferase(decarboxylating, oxoacyl- and enoyl-reducing) | H+ + NADH + (2E)-Dodecenoyl-[acp] => NAD + Dodecanoyl-ACP | cytosol | 1.3.1.9 | CP001071_1_1645 | -
rxn05345_c0: dodecanoyl-[acyl-carrier-protein]:malonyl-[acyl-carrier-protein] C-acyltransferase (decarboxylating) | H+ + Dodecanoyl-ACP + Malonyl-acyl-carrierprotein- => CO2 + 3-oxotetradecanoyl-acp + ACP | cytosol | 2.3.1.179, 2.3.1.41 | CP001071_1_1329 or CP001071_1_635 | -
rxn05342_c0: (3R)-3-Hydroxytetradecanoyl-[acyl-carrier-protein]:NADP+ oxidoreductase | NADP + HMA <=> H+ + NADPH + 3-oxotetradecanoyl-acp | cytosol | 1.1.1.100 | - | -
rxn06556_c0: Dodecanoyl-[acyl-carrier-protein] hydrolase | H2O + Dodecanoyl-ACP => H+ + ACP + ddca | cytosol | 3.1.2.21 | CP001071_1_1087 or CP001071_1_1099 or CP001071_1_1849 or CP001071_1_879 | -
rxn05329_c0: (3R)-3-Hydroxybutanoyl-[acyl-carrier-protein] hydro-lyase | (R)-3-Hydroxybutanoyl-[acyl-carrier protein] => H2O + But-2-enoyl-[acyl-carrier protein] | cytosol | 4.2.1.59 | CP001071_1_1928 | -
rxn05322_c0: Butyryl-[acyl-carrier protein]:malonyl-CoA C-acyltransferase(decarboxylating, oxoacyl- and enoyl-reducing) | H+ + NADH + But-2-enoyl-[acyl-carrier protein] => NAD + Butyryl-ACP | cytosol | 1.3.1.9 | CP001071_1_1645 | -
rxn05346_c0: butyryl-[acyl-carrier protein]:malonyl-[acyl-carrier-protein] C-acyltransferase (decarboxylating) | H+ + Butyryl-ACP + Malonyl-acyl-carrierprotein- => CO2 + 3-Oxohexanoyl-[acp] + ACP | cytosol | 2.3.1.179, 2.3.1.41 | CP001071_1_1329 or CP001071_1_635 | -
rxn05337_c0: (3R)-3-Hydroxyhexanoyl-[acyl-carrier-protein]:NADP+ oxidoreductase | NADP + D-3-Hydroxyhexanoyl-[acp] <=> H+ + NADPH + 3-Oxohexanoyl-[acp] | cytosol | 1.1.1.100 | - | -
rxn05353_c0: Butyryl-[acyl-carrier protein]:malonyl-CoA C-acyltransferase(decarboxylating, oxoacyl- and enoyl-reducing and thioester-hydrolysing) | H+ + NADPH + But-2-enoyl-[acyl-carrier protein] => NADP + Butyryl-ACP | cytosol | 1.3.1.10, 1.3.1.104, 1.3.1.39 | CP001071_1_1645 | -
rxn07981_c0: 3-hydroxyacyl-[acyl-carrier-protein] dehydratase (n-C4:0) | (R)-3-Hydroxyacyl-[acyl-carrier protein] <=> H2O + But-2-enoyl-[acyl-carrier protein] | cytosol | 4.2.1.59 | CP001071_1_1928 | -
rxn05330_c0: (3R)-3-Hydroxybutanoyl-[acyl-carrier-protein] hydro-lyase | D-3-Hydroxyhexanoyl-[acp] <=> H2O + (2E)-Hexenoyl-[acp] | cytosol | 4.2.1.59 | CP001071_1_1928 | -
rxn05326_c0: Hexanoyl-[acyl-carrier protein]:malonyl-CoA C-acyltransferase(decarboxylating, oxoacyl- and enoyl-reducing) | H+ + NADH + (2E)-Hexenoyl-[acp] => NAD + Hexanoyl-ACP | cytosol | 1.3.1.9 | CP001071_1_1645 | -
rxn05350_c0: hexanoyl-[acyl-carrier protein]:malonyl-[acyl-carrier-protein] C-acyltransferase (decarboxylating) | H+ + Hexanoyl-ACP + Malonyl-acyl-carrierprotein- => CO2 + 3-oxooctanoyl-acp + ACP | cytosol | 2.3.1.179, 2.3.1.41 | CP001071_1_1329 or CP001071_1_635 | -
rxn05341_c0: (3R)-3-Hydroxyoctanoyl-[acyl-carrier-protein]:NADP+ oxidoreductase | NADP + (R)-3-Hydroxyoctanoyl-[acyl-carrier protein] <=> H+ + NADPH + 3-oxooctanoyl-acp | cytosol | 1.1.1.100 | - | -
rxn05357_c0: Hexanoyl-[acyl-carrier protein]:oxoacyl- and enoyl-reducing and thioester-hydrolysing) | H+ + NADPH + (2E)-Hexenoyl-[acp] => NADP + Hexanoyl-ACP | cytosol | 1.3.1.10, 1.3.1.104, 1.3.1.39 | CP001071_1_1645 | -
rxn05332_c0: (3R)-3-Hydroxypalmitoyl-[acyl-carrier-protein] hydro-lyase | R-3-hydroxypalmitoyl-acyl-carrierprotein- <=> H2O + (2E)-Hexadecenoyl-[acp] | cytosol | 4.2.1.59 | CP001071_1_1928 | -
rxn05328_c0: Hexadecanoyl-[acyl-carrier protein]:malonyl-CoA C-acyltransferase(decarboxylating, oxoacyl- and enoyl-reducing) | H+ + NADH + (2E)-Hexadecenoyl-[acp] => NAD + hexadecanoyl-acp | cytosol | 1.3.1.9 | CP001071_1_1645 | -
rxn05354_c0: Hexadecanoyl-[acyl-carrier protein:malonyl-CoA C-acyltransferase(decarboxylating, oxoacyl- and enoyl-reducing and thioester-hydrolysing) | H+ + NADPH + (2E)-Hexadecenoyl-[acp] => NADP + hexadecanoyl-acp | cytosol | 1.3.1.10, 1.3.1.104, 1.3.1.39 | CP001071_1_1645 | -
rxn08392_c0: trans hexadecenoyl-[acp] reductase | H+ + NADH + (2E)-Hexadecenoyl-[acp] => NAD + Palmitoyl-ACP | cytosol | 1.3.1.9 | CP001071_1_1645 | -
rxn08393_c0: trans hexadecenoyl-[acp] reductase (NADPH, B-specific) | H+ + NADPH + (2E)-Hexadecenoyl-[acp] <=> NADP + Palmitoyl-ACP | cytosol | 1.3.1.10, 1.3.1.104, 1.3.1.39 | CP001071_1_1645 | -
rxn05334_c0: (3R)-3-Hydroxybutanoyl-[acyl-carrier-protein] hydro-lyase | (R)-3-Hydroxyoctanoyl-[acyl-carrier protein] => H2O + (2E)-Octenoyl-[acp] | cytosol | 4.2.1.59 | CP001071_1_1928 | -
rxn05325_c0: Octanoyl-[acyl-carrier protein]:malonyl-CoA C-acyltransferase(decarboxylating, oxoacyl- and enoyl-reducing) | H+ + NADH + (2E)-Octenoyl-[acp] => NAD + Octanoyl-ACP | cytosol | 1.3.1.9 | CP001071_1_1645 | -
rxn05343_c0: Octanoyl-[acyl-carrier protein]:malonyl-[acyl-carrier-protein] C-acyltransferase (decarboxylating) | H+ + Octanoyl-ACP + Malonyl-acyl-carrierprotein- => CO2 + 3-oxodecanoyl-acp + ACP | cytosol | 2.3.1.179, 2.3.1.41 | CP001071_1_1329 or CP001071_1_635 | -
rxn05338_c0: (3R)-3-Hydroxydecanoyl-[acyl-carrier-protein]:NADP+ oxidoreductase | H+ + NADPH + 3-oxodecanoyl-acp => NADP + (R)-3-Hydroxydecanoyl-[acyl-carrier protein] | cytosol | 1.1.1.100 | - | -
rxn05333_c0: (3R)-3-Hydroxybutanoyl-[acyl-carrier-protein] hydro-lyase | (R)-3-Hydroxydecanoyl-[acyl-carrier protein] <=> H2O + (2E)-Decenoyl-[acp] | cytosol | 4.2.1.59 | CP001071_1_1928 | -
rxn05327_c0: Decanoyl-[acyl-carrier protein]:malonyl-CoA C-acyltransferase(decarboxylating, oxoacyl- and enoyl-reducing) | H+ + NADH + (2E)-Decenoyl-[acp] => NAD + Decanoyl-ACP | cytosol | 1.3.1.9 | CP001071_1_1645 | -
rxn05348_c0: Decanoyl-[acyl-carrier protein]:malonyl-[acyl-carrier-protein] C-acyltransferase (decarboxylating) | H+ + Decanoyl-ACP + Malonyl-acyl-carrierprotein- => CO2 + 3-oxododecanoyl-acp + ACP | cytosol | 2.3.1.179, 2.3.1.41 | CP001071_1_1329 or CP001071_1_635 | -
rxn05340_c0: (3R)-3-Hydroxydodecanoyl-[acyl-carrier-protein]:NADP+ oxidoreductase | NADP + D-3-Hydroxydodecanoyl-[acp] <=> H+ + NADPH + 3-oxododecanoyl-acp | cytosol | 1.1.1.100 | - | -
rxn08433_c0: fatty-acyl-ACP hydrolase | H2O + Decanoyl-ACP => H+ + ACP + Decanoate | cytosol | 3.1.2.14 | - | -
rxn05356_c0: Decanoyl-[acyl-carrier protein]:malonyl-CoA C-acyltransferase(decarboxylating, oxoacyl- and enoyl-reducing and thioester-hydrolysing) | H+ + NADPH + (2E)-Decenoyl-[acp] => NADP + Decanoyl-ACP | cytosol | 1.3.1.10, 1.3.1.104, 1.3.1.39 | CP001071_1_1645 | -
rxn08438_c0: fatty-acyl-ACP hydrolase | H2O + Octanoyl-ACP => H+ + ACP + octanoate | cytosol | 3.1.2.14 | - | -
rxn05352_c0: Octanoyl-[acyl-carrier protein]:malonyl-CoA C-acyltransferase(decarboxylating, oxoacyl- and enoyl-reducing and thioester-hydrolysing) | H+ + NADPH + (2E)-Octenoyl-[acp] => NADP + Octanoyl-ACP | cytosol | 1.3.1.10, 1.3.1.104, 1.3.1.39 | CP001071_1_1645 | -
rxn05335_c0: (3R)-3-Hydroxypalmitoyl-[acyl-carrier-protein] hydro-lyase | HMA <=> H2O + (2E)-Tetradecenoyl-[acp] | cytosol | 4.2.1.59 | CP001071_1_1928 | -
rxn05323_c0: Tetradecanoyl-[acyl-carrier protein]:malonyl-CoA C-acyltransferase(decarboxylating, oxoacyl- and enoyl-reducing) | H+ + NADH + (2E)-Tetradecenoyl-[acp] => NAD + Myristoyl-ACP | cytosol | 1.3.1.9 | CP001071_1_1645 | -
rxn05344_c0: Tetradecanoyl-[acyl-carrier protein]:malonyl-[acyl-carrier-protein] C-acyltransferase (decarboxylating) | H+ + Myristoyl-ACP + Malonyl-acyl-carrierprotein- => CO2 + 3-oxohexadecanoyl-acp + ACP | cytosol | 2.3.1.179, 2.3.1.41 | CP001071_1_1329 or CP001071_1_635 | -
rxn05336_c0: (3R)-3-Hydroxypalmitoyl-[acyl-carrier-protein]:NADP+ oxidoreductase | NADP + R-3-hydroxypalmitoyl-acyl-carrierprotein- <=> H+ + NADPH + 3-oxohexadecanoyl-acp | cytosol | 1.1.1.100 | - | -
rxn08434_c0: fatty-acyl-ACP hydrolase | H2O + Myristoyl-ACP => H+ + ACP + Myristic acid | cytosol | 3.1.2.14 | - | -
rxn05351_c0: Tetradecanoyl-[acyl-carrier protein]:malonyl-CoA C-acyltransferase(decarboxylating, oxoacyl- and enoyl-reducing and thioester-hydrolysing) | H+ + NADPH + (2E)-Tetradecenoyl-[acp] => NADP + Myristoyl-ACP | cytosol | 1.3.1.10, 1.3.1.104, 1.3.1.39 | CP001071_1_1645 | -
rxn05339_c0: (3R)-3-Hydroxybutanoyl-[acyl-carrier protein]:NADP+ oxidoreductase | NADP + (R)-3-Hydroxybutanoyl-[acyl-carrier protein] <=> H+ + NADPH + Acetoacetyl-ACP | cytosol | 1.1.1.100 | - | -
rxn05347_c0: Acyl-[acyl-carrier-protein]:malonyl-[acyl-carrier-protein] C-acyltransferase (decarboxylating) | H+ + Malonyl-acyl-carrierprotein- + Acetyl-ACP => CO2 + Acetoacetyl-ACP + ACP | cytosol | 2.3.1.179, 2.3.1.41 | CP001071_1_1329 or CP001071_1_635 | -
rxn05355_c0: Dodecanoyl-[acyl-carrier protein]: malonyl-CoA C-acyltransferase(decarboxylating, oxoacyl- and enoyl-reducing and thioester-hydrolysing) | H+ + NADPH + (2E)-Dodecenoyl-[acp] => NADP + Dodecanoyl-ACP | cytosol | 1.3.1.10, 1.3.1.104, 1.3.1.39 | CP001071_1_1645 | -
rxn05360_c0: 4-methyl-3-oxo-hexanoyl-ACP:NADP+ oxidoreductase | H+ + NADPH + 4-methyl-3-oxo-hexanoyl-ACP <=> NADP + 4-methyl-3-hydroxy-hexanoyl-ACP | cytosol | 1.1.1.100 | - | -
rxn05364_c0: 6-methyl-3-oxo-octanoyl-ACP:NADP+ oxidoreductase | H+ + NADPH + 6-methyl-3-oxo-octanoyl-ACP <=> NADP + 6-methyl-3-hydroxy-octanoyl-ACP | cytosol | 1.1.1.100 | - | -
rxn05368_c0: 8-methyl-3-oxo-decanoyl-ACP:NADP+ oxidoreductase | H+ + NADPH + 8-methyl-3-oxo-decanoyl-ACP <=> NADP + 8-methyl-3-hydroxy-decanoyl-ACP | cytosol | 1.1.1.100 | - | -
rxn05372_c0: 10-methyl-3-oxo-dodecanoyl-ACP:NADP+ oxidoreductase | H+ + NADPH + 10-methyl-3-oxo-dodecanoyl-ACP <=> NADP + 10-methyl-3-hydroxy-dodecanoyl-ACP | cytosol | 1.1.1.100 | - | -
rxn05376_c0: 12-methyl-3-oxo-tetra-decanoyl-ACP:NADP+ oxidoreductase | H+ + NADPH + 12-methyl-3-oxo-tetra-decanoyl-ACP <=> NADP + 12-methyl-3-hydroxy-tetra-decanoyl-ACP | cytosol | 1.1.1.100 | - | -
rxn05380_c0: 14-methyl-3-oxo-hexa-decanoyl-ACP:NADP+ oxidoreductase | H+ + NADPH + 14-methyl-3-oxo-hexa-decanoyl-ACP <=> NADP + 14-methyl-3-hydroxy-hexa-decanoyl-ACP | cytosol | 1.1.1.100 | - | -
rxn05385_c0: 5-methyl-3-oxo-hexanoyl-ACP:NADP+ oxidoreductase | H+ + NADPH + 5-methyl-3-oxo-hexanoyl-ACP <=> NADP + 5-methyl-3-hydroxy-hexanoyl-ACP | cytosol | 1.1.1.100 | - | -
rxn05389_c0: 7-methyl-3-oxo-octanoyl-ACP:NADP+ oxidoreductase | H+ + NADPH + 7-methyl-3-oxo-octanoyl-ACP <=> NADP + 7-methyl-3-hydroxy-octanoyl-ACP | cytosol | 1.1.1.100 | - | -
rxn05393_c0: 9-methyl-3-oxo-decanoyl-ACP:NADP+ oxidoreductase | H+ + NADPH + 9-methyl-3-oxo-decanoyl-ACP <=> NADP + 9-methyl-3-hydroxy-decanoyl-ACP | cytosol | 1.1.1.100 | - | -
rxn05397_c0: 11-methyl-3-oxo-dodecanoyl-ACP:NADP+ oxidoreductase | H+ + NADPH + 11-methyl-3-oxo-dodecanoyl-ACP <=> NADP + 11-methyl-3-hydroxy-dodecanoyl-ACP | cytosol | 1.1.1.100 | - | -
rxn05401_c0: 13-methyl-3-oxo-tetra-decanoyl-ACP:NADP+ oxidoreductase | H+ + NADPH + 13-methyl-3-oxo-tetra-decanoyl-ACP <=> NADP + 13-methyl-3-hydroxy-tetra-decanoyl-ACP | cytosol | 1.1.1.100 | - | -
rxn05405_c0: 15-methyl-3-oxo-hexa-decanoyl-ACP:NADP+ oxidoreductase | H+ + NADPH + 15-methyl-3-oxo-hexa-decanoyl-ACP <=> NADP + 15-methyl-3-hydroxy-hexa-decanoyl-ACP | cytosol | 1.1.1.100 | - | -
rxn05410_c0: 4-methyl-3-oxo-pentanoyl-ACP:NADP+ oxidoreductase | H+ + NADPH + 4-methyl-3-oxo-pentanoyl-ACP <=> NADP + 4-methyl-3-hydroxy-pentanoyl-ACP | cytosol | 1.1.1.100 | - | -
rxn05414_c0: 6-methyl-3-oxo-heptanoyl-ACP:NADP+ oxidoreductase | H+ + NADPH + 6-methyl-3-oxo-heptanoyl-ACP <=> NADP + 6-methyl-3-hydroxy-heptanoyl-ACP | cytosol | 1.1.1.100 | - | -
rxn05418_c0: 8-methyl-3-oxo-nonanoyl-ACP:NADP+ oxidoreductase | H+ + NADPH + 8-methyl-3-oxo-nonanoyl-ACP <=> NADP + 8-methyl-3-hydroxy-nonanoyl-ACP | cytosol | 1.1.1.100 | - | -
rxn05422_c0: 10-methyl-3-oxo-undecanoyl-ACP:NADP+ oxidoreductase | H+ + NADPH + 10-methyl-3-oxo-undecanoyl-ACP <=> NADP + 10-methyl-3-hydroxy-undecanoyl-ACP | cytosol | 1.1.1.100 | - | -
rxn05426_c0: 12-methyl-3-oxo-tridecanoyl-ACP:NADP+ oxidoreductase | H+ + NADPH + 12-methyl-3-oxo-tridecanoyl-ACP <=> NADP + 12-methyl-3-hydroxy-tridecanoyl-ACP | cytosol | 1.1.1.100 | - | -
rxn05430_c0: 14-methyl-3-oxo-pentadecanoyl-ACP:NADP+ oxidoreductase | H+ + NADPH + 14-methyl-3-oxo-pentadecanoyl-ACP <=> NADP + 14-methyl-3-hydroxy-pentadecanoyl-ACP | cytosol | 1.1.1.100 | - | -
rxn05461_c0: 3-Hydroxyoctodecanoyl-ACP:NADP+ oxidoreductase | H+ + NADPH + 3-Oxooctodecanoyl-ACP <=> NADP + 3-Hydroxyoctodecanoyl-ACP | cytosol | 1.1.1.100 | - | -
rxn05994_c0: acyl-[acyl-carrier-protein]:NAD+ oxidoreductase | H+ + NADH + trans-2,3-Dehydroacyl-[acyl-carrier protein] => NAD + Acyl-[acyl-carrier protein] | cytosol | 1.3.1.9 | CP001071_1_1645 | -
rxn05995_c0: Acyl-[acyl-carrier protein]:NADP+ oxidoreductase (A-specific) | H+ + NADPH + trans-2,3-Dehydroacyl-[acyl-carrier protein] => NADP + Acyl-[acyl-carrier protein] | cytosol | 1.3.1.10, 1.3.1.104, 1.3.1.39 | CP001071_1_1645 | -
rxn06698_c0: (3R)-3-Hydroxypalmitoyl-[acyl-carrier protein] hydro-lyase | R-3-hydroxypalmitoyl-acyl-carrierprotein- <=> H2O + 2-Hexadecenoyl-[acyl-carrier protein] | cytosol | 4.2.1.59 | CP001071_1_1928 | -
rxn07579_c0: rxn07579 | H+ + NADH + (2E)-Octadecenoyl-[acp] => NAD + Stearoyl-[acyl-carrier protein] | cytosol | 1.3.1.9 | CP001071_1_1645 | -
rxn34724_c0: RXN-9548 | H2O + Stearoyl-[acyl-carrier protein] => H+ + ACP + ocdca | cytosol | 3.1.2.14 | - | -
rxn07987_c0: 3-oxoacyl-[acyl-carrier-protein] reductase (n-C12:1) | H+ + NADPH + 3-oxo-cis-dodec-5-enoyl-[acyl-carrier protein] <=> NADP + (R)-3-hydroxy-cis-dodec-5-enoyl-[acyl-carrier protein] | cytosol | 1.1.1.100 | - | -
rxn07976_c0: 3-hydroxyacyl-[acyl-carrier-protein] dehydratase (n-C12:1) | (R)-3-hydroxy-cis-dodec-5-enoyl-[acyl-carrier protein] => H2O + trans-3-cis-5-dodecenoyl-[acyl-carrier protein] | cytosol | 4.2.1.59 | CP001071_1_1928 | -
rxn08386_c0: enoyl-[acyl-carrier-protein] reductase (NADH) (n-C12:1) | H+ + NADH + trans-3-cis-5-dodecenoyl-[acyl-carrier protein] <=> NAD + cis-dodec-5-enoyl-[acyl-carrier protein] | cytosol | 1.3.1.9 | CP001071_1_1645 | -
rxn08387_c0: enoyl-[acyl-carrier-protein] reductase (NADPH) (n-C12:1) | H+ + NADPH + trans-3-cis-5-dodecenoyl-[acyl-carrier protein] <=> NADP + cis-dodec-5-enoyl-[acyl-carrier protein] | cytosol | 1.3.1.10, 1.3.1.104, 1.3.1.39 | CP001071_1_1645 | -
rxn07989_c0: 3-oxoacyl-[acyl-carrier-protein] reductase (n-C14:1) | H+ + NADPH + 3-oxo-cis-myristol-7-eoyl-[acyl-carrier protein] <=> NADP + (R)-3-hydroxy-cis-myristol-7-eoyl-[acyl-carrier protein] | cytosol | 1.1.1.100 | - | -
rxn07977_c0: 3-hydroxyacyl-[acyl-carrier-protein] dehydratase (n-C14:1) | (R)-3-hydroxy-cis-myristol-7-eoyl-[acyl-carrier protein] => H2O + trans-3-cis-7-myristoleoyl-[acyl-carrier protein] | cytosol | 4.2.1.59 | CP001071_1_1928 | -
rxn08390_c0: enoyl-[acyl-carrier-protein] reductase (NADH) (n-C14:1) | H+ + NADH + trans-3-cis-7-myristoleoyl-[acyl-carrier protein] <=> NAD + Tetradecenoyl-ACP | cytosol | 1.3.1.9 | CP001071_1_1645 | -
rxn08391_c0: enoyl-[acyl-carrier-protein] reductase (NADPH) (n-C14:1) | H+ + NADPH + trans-3-cis-7-myristoleoyl-[acyl-carrier protein] <=> NADP + Tetradecenoyl-ACP | cytosol | 1.3.1.10, 1.3.1.104, 1.3.1.39 | CP001071_1_1645 | -
rxn07991_c0: 3-oxoacyl-[acyl-carrier-protein] reductase (n-C16:1) | H+ + NADPH + 3-oxo-cis-palm-9-eoyl-[acyl-carrier protein] <=> NADP + (R)-3-hydroxy-cis-palm-9-eoyl-[acyl-carrier protein] | cytosol | 1.1.1.100 | - | -
rxn07978_c0: 3-hydroxyacyl-[acyl-carrier-protein] dehydratase (n-C16:1) | (R)-3-hydroxy-cis-palm-9-eoyl-[acyl-carrier protein] => H2O + trans-3-cis-9-palmitoleoyl-[acyl-carrier protein] | cytosol | 4.2.1.59 | CP001071_1_1928 | -
rxn08394_c0: enoyl-[acyl-carrier-protein] reductase (NADH) (n-C16:1) | H+ + NADH + trans-3-cis-9-palmitoleoyl-[acyl-carrier protein] <=> NAD + Hexadecenoyl-ACP | cytosol | 1.3.1.9 | CP001071_1_1645 | -
rxn08395_c0: enoyl-[acyl-carrier-protein] reductase (NADPH) (n-C16:1) | H+ + NADPH + trans-3-cis-9-palmitoleoyl-[acyl-carrier protein] <=> NADP + Hexadecenoyl-ACP | cytosol | 1.3.1.10, 1.3.1.104, 1.3.1.39 | CP001071_1_1645 | -
rxn07992_c0: 3-oxoacyl-[acyl-carrier-protein] reductase (n-C18:0) | H+ + NADPH + 3-Oxooctadecanoyl-[acyl-carrier protein] <=> NADP + R-3-Hydroxyoctadecanoyl-acyl-carrierprotein- | cytosol | 1.1.1.100 | - | -
rxn07979_c0: 3-hydroxyacyl-[acyl-carrier-protein] dehydratase (n-C18:0) | R-3-Hydroxyoctadecanoyl-acyl-carrierprotein- => H2O + trans-octadec-2-enoyl-[acyl-carrier protein] | cytosol | 4.2.1.59 | CP001071_1_1928 | -
rxn07993_c0: 3-oxoacyl-[acyl-carrier-protein] reductase (n-C18:1) | H+ + NADPH + 3-oxo-cis-vacc-11-enoyl-[acyl-carrier protein] <=> NADP + (R)-3-hydroxy-cis-vacc-11-enoyl-[acyl-carrier protein] | cytosol | 1.1.1.100 | - | -
rxn07980_c0: 3-hydroxyacyl-[acyl-carrier-protein] dehydratase (n-C18:1) | (R)-3-hydroxy-cis-vacc-11-enoyl-[acyl-carrier protein] => H2O + trans-3-cis-11-vacceoyl-[acyl-carrier protein] | cytosol | 4.2.1.59 | CP001071_1_1928 | -
rxn08398_c0: enoyl-[acyl-carrier-protein] reductase (NADH) (n-C18:1) | H+ + NADH + trans-3-cis-11-vacceoyl-[acyl-carrier protein] <=> NAD + Octadecenoyl-ACP | cytosol | 1.3.1.9 | CP001071_1_1645 | -
rxn08399_c0: enoyl-[acyl-carrier-protein] reductase (NADPH) (n-C18:1) | H+ + NADPH + trans-3-cis-11-vacceoyl-[acyl-carrier protein] <=> NADP + Octadecenoyl-ACP | cytosol | 1.3.1.10, 1.3.1.104, 1.3.1.39 | CP001071_1_1645 | -
rxn09456_c0: fatty-acyl-ACP hydrolase | H2O + Octadecanoyl-ACP => H+ + ACP + ocdca | cytosol | 3.1.2.14 | - | -

Genes: CP001071_1_889, CP001071_1_1645, CP001071_1_1928, CP001071_1_1329, CP001071_1_635, CP001071_1_1087, CP001071_1_1099, CP001071_1_1849, CP001071_1_879